meh2_transposed_filled_constrained (YahyaFarooqi/AntiGEM): genome-scale metabolic model of Bacillus subtilis subsp. subtilis str. 168
File meh2_transposed_filled_constrained.xml in the GitHub repository YahyaFarooqi/AntiGEM.

The model has 341 reactions, 345 metabolites and 343 genes. Metabolites by compartment: cytosol 326, extracellular space 19.
The model file names no subsystems; reactions are grouped by the subsystem or pathway that their identifiers have in BiGG, VMH, KEGG or MetaCyc, so a group may be only a fragment of its pathway.

Subsystems (reactions, genes):
- Lipids: 27, 21
- Cofactor and Prosthetic Group Biosynthesis: 24, 24
- Nucleotide Salvage Pathway: 23, 18
- Exchange and demand reactions: 19, 0
- Membrane Lipid Metabolism: 17, 10
- Cell Envelope Biosynthesis: 17, 18
- Purine and Pyrimidine Biosynthesis: 16, 15
- Valine, leucine, and isoleucine metabolism: 15, 12
- Amino acids and related molecules: 12, 12
- Tyrosine, Tryptophan, and Phenylalanine Metabolism: 12, 13
- Glycolysis / Gluconeogenesis: 10, 14
- Arginine and proline metabolism: 10, 15
- Transport: 10, 18
- Threonine and Lysine Metabolism: 9, 11
- Cell wall: 9, 13
- Folate Metabolism: 8, 10
- Transport, extracellular: 8, 7
- Citric Acid Cycle: 7, 12
- Methionine Metabolism: 7, 6
- Alternate Carbon Metabolism: 7, 6
- Fatty acid synthesis: 7, 9
- Histidine metabolism: 6, 6
- Pentose phosphate pathway: 6, 5
- Fatty Acid Degradation: 5, 9
- Alanine and Aspartate Metabolism: 4, 6
- Glycine and Serine Metabolism: 4, 4
- Membrane bioenergetics: 3, 10
- Nucleotides and nucleic acids: 3, 5
- Valine, leucine and isoleucine degradation: 3, 4
- Pyruvate metabolism: 2, 2
- Coenzymes and prosthetic groups: 2, 2
- Biomass and maintenance functions: 2, 0
- Oxidative Phosphorylation: 2, 12
- Nucleotide Metabolism: 2, 2
- Terpenoid backbone biosynthesis: 2, 0
- Teichoic acid biosynthesis: 2, 3
- Glutamate metabolism: 2, 3
- Ubiquinone and other terpenoid-quinone biosynthesis: 1, 1
- Carbohydrate Metabolism: 1, 1
- Sulfur metabolism: 1, 1
- Alternate Carbon, Butanediol Metabolism: 1, 7
- Purine metabolism (De novo): 1, 2
- ROS Detoxification: 1, 3
- Cholesterol metabolism: 1, 0
- Purine metabolism: 1, 1
- Folate biosynthesis: 1, 1
- Butanoate metabolism: 1, 0
- Glycerophospholipid metabolism: 1, 1
- Pyrimidine metabolism: 1, 1
- Anaplerotic Reactions: 1, 1
- Nucleotides: 1, 1
- Carbohydrates and related molecules: 1, 3
- Phosphate and sulfur: 1, 2
- Aminosugars metabolism: 1, 2

Biomass reaction B subtilis biomass  demand: 0.000367 10-Formyltetrahydrofolate + 0.266902 L-Alanine + 0.00467 AMP + 0.193021 L-Arginine + 0.147987 L-Asparagine + 0.148014 L-Aspartate + 105.053 ATP + 0.003205 Calcium + 5e-06 Cardiolipin B subtilis + 0.000251 CDP + 0.001042 CMP + 0.038902 CTP + 0.05699 L-Cysteine + 0.00011 Diglucosyl 1 2 diacylglycerol + 0.022982 DATP + 0.01738 DCTP + 0.017398 DGTP + 0.022899 DTTP + 0.00345 Iron (Fe3+) + 0.00018 GDP + 0.260335 L-Glutamine + 0.260378 L-Glutamate + 0.408288 Glycine + 0.000503 GMP + 0.003624 Glycerol teichoic acid n45 unlinked unsubstituted + 0.002347 Glycerol teichoic acid n45 unlinked D ala substituted + 0.001819 Glycerol teichoic acid n45 unlinked glucose substituted + 0.062667 GTP + 105 H2O + 0.081739 L-Histidine + 0.269905 L-Isoleucine + 0.706312 Potassium + 0.346445 L-Leucine + 7e-06 Lipoteichoic acid n24 linked glucose substituted + 6e-06 Lipoteichoic acid n24 linked N acetyl D glucosamine + 1.8e-05 Lipoteichoic acid n24 linked D alanine substituted + 1.5e-05 Lipoteichoic acid n24 linked unsubstituted + 0.323093 L-Lysine + 2.2e-05 Lysylphophatidylglycerol + 8.6e-05 Monoglucosyl 1 2 diacylglycerol + 0.113326 L-Methionine + 0.101714 Magnesium + 0.000266 Menaquinol 7 + 0.016164 Nicotinamide adenine dinucleotide + 0.000934 Nicotinamide adenine dinucleotide phosphate + 0.000216 Nicotinamide adenine dinucleotide phosphate - reduced + 0.101817 Peptidoglycan subunit of Bacillus subtilis + 0.000176 Phosphatidylglycerol B subtils + 0.175939 L-Phenylalanine + 0.000918 Diphosphate + 0.160642 L-Proline + 0.00056 Phosphatidylethanolamine B subtilis + 0.216213 L-Serine + 6.6e-05 Triglucosyl 1 2 diacylglycerol + 0.003112 Minor teichoic acid acetylgalactosamine glucose phosphate n30 + 0.186317 L-Threonine + 0.054336 L-Tryptophan + 0.110824 L-Tyrosine + 0.041501 UTP + 0.306734 L-Valine => 104.997 ADP + 105 H+ + 104.986 Phosphate